One subsystem of B_fragilis_NCTC9343 (cumbof/muODE), a genome-scale metabolic model of an organism or community that the file does not name: 4 reactions and 4 genes.

1. acetyl-CoA:phosphate acetyltransferase, EC 2.3.1.8
   Phosphate + Acetyl-CoA <=> CoA + Acetylphosphate  (cytosol)
   Genes: NC_003228_3_402

2. ATP:acetate phosphotransferase, EC 2.7.2.1
   ATP + Acetate <=> ADP + Acetylphosphate  (cytosol)
   Genes: NC_003228_3_2135 or NC_003228_3_403

3. ATP:propanoate phosphotransferase, EC 2.7.2.15, 2.7.2.1
   ATP + Propionate <=> ADP + Propionyl phosphate  (cytosol)
   Genes: NC_003228_3_2135 or NC_003228_3_403

4. Butyryl-CoA dehydrogenase (Etf complex), EC 1.3.1.109
   2 NADH + 2 Oxidizedferredoxin + Crotonyl-CoA => 2 NAD + Butyryl-CoA + 2 Reducedferredoxin  (cytosol)
   Genes: NC_003228_3_3136

Subsystem: gallate degradation III (anaerobic)